One carbon pool by folate in Saccharomyces cerevisiae S288C
Subsystem of The Consensus Genome-Scale Metabolic Model of Yeast (SystemsBioinformatics/pub-data), a genome-scale metabolic model of Saccharomyces cerevisiae S288C. It holds 26 reactions and 20 genes.

- 5-formyltetrahydrofolic acid + ATP -> 5,10-methenyl-THF + ADP + phosphate in the cytoplasm. 5-formethyltetrahydrofolate cyclo-ligase (EC 6.3.3.2), encoded by FAU1.
- 5,10-methenyl-THF + H2O <-> 10-formyl-THF + H+ in the cytoplasm. methenyltetrahydrofolate cyclohydrolase (EC 1.5.1.5, 3.5.4.9, 6.3.4.3), encoded by ADE3.
- ATP + formate + THF <-> 10-formyl-THF + ADP + phosphate in the cytoplasm. formate-tetrahydrofolate ligase (EC 1.5.1.5, 3.5.4.9, 6.3.4.3), encoded by ADE3.
- 10-formyl-THF + 5-phospho-ribosyl-glycineamide -> 5'-phosphoribosyl-N-formylglycineamide + H+ + THF in the cytoplasm. glycinamide ribotide transformylase (EC 2.1.2.2), encoded by ADE8.
- L-serine + THF <-> 5,10-methylenetetrahydrofolate + H2O + L-glycine in the cytoplasm. glycine hydroxymethyltransferase (EC 2.1.2.1), encoded by SHM2. NOTES: alternative MetaNetX ID MNXR124474 (PR #220)
- 5,10-methylenetetrahydrofolate + H+ + NADPH -> 5-methyltetrahydrofolate + NADP(+) in the cytoplasm. 5,10-methylenetetrahydrofolate reductase (NADPH) (EC 1.5.1.20), encoded by MET13 or MET12. NOTES: model.S(601,63) curated (PR #222)
- 5,10-methylenetetrahydrofolate + NADP(+) <-> 5,10-methenyl-THF + NADPH in the cytoplasm. methylenetetrahydrofolate dehydrogenase (NADP) (EC 1.5.1.5, 3.5.4.9, 6.3.4.3), encoded by ADE3.
- 5,10-methylenetetrahydrofolate + NAD -> 5,10-methenyl-THF + NADH in the cytoplasm. methylenetetrahydrofolate dehydrogenase (NAD) (EC 1.5.1.15), encoded by MTD1.
- 5,10-methylenetetrahydrofolate + dUMP -> dihydrofolic acid + dTMP in the cytoplasm. thymidylate synthase (EC 2.1.1.45), encoded by CDC21.
- dihydrofolic acid + H+ + NADPH -> NADP(+) + THF in the cytoplasm. dihydrofolate reductase (EC 1.5.1.3), encoded by DFR1.
- 10-formyl-THF + AICAR <-> phosphoribosyl-formamido-carboxamide + THF in the cytoplasm. phosphoribosylaminoimidazolecarboxamide formyltransferase (EC 2.1.2.3, 3.5.4.10), encoded by ADE16 or ADE17.
- phosphoribosyl-formamido-carboxamide <-> H2O + IMP in the cytoplasm. inosine monophosphate cyclohydrolase (EC 2.1.2.3, 3.5.4.10), encoded by ADE16 or ADE17.
- dihydrofolic acid + H+ + NADPH -> NADP(+) + THF in the mitochondrion. dihydrofolate reductase (EC 1.5.1.3), encoded by DFR1.
- 5,10-methylenetetrahydrofolate + NADP(+) <-> 5,10-methenyl-THF + NADPH in the mitochondrion. methylenetetrahydrofolate dehydrogenase (NADP) (EC 1.5.1.5, 3.5.4.9, 6.3.4.3), encoded by MIS1.
- 5,10-methenyl-THF + H2O <-> 10-formyl-THF + H+ in the mitochondrion. methenyltetrahydrifikate cyclohydrolase (EC 1.5.1.5, 3.5.4.9, 6.3.4.3), encoded by MIS1.
- ATP + formate + THF <-> 10-formyl-THF + ADP + phosphate in the mitochondrion. formate-tetrahydrofolate ligase (EC 1.5.1.5, 3.5.4.9, 6.3.4.3), encoded by MIS1.
- 10-formyl-THF + Met-tRNA(Met) -> fMet-tRNA(fMet) + H+ + THF in the mitochondrion. methionyl-tRNA formyltransferase (EC 2.1.2.9), encoded by FMT1. NOTES: alternative MetaNetX ID MNXR124973 (PR #220)
- L-glycine + NAD + THF -> 5,10-methylenetetrahydrofolate + ammonium + carbon dioxide + NADH in the mitochondrion. glycine cleavage system (EC 1.4.4.2, 1.8.1.4, 2.1.2.10), encoded by GCV3 and GCV1 and LPD1 and GCV2.
- L-serine + THF <-> 5,10-methylenetetrahydrofolate + H2O + L-glycine in the mitochondrion. glycine hydroxymethyltransferase (EC 2.1.2.1), encoded by SHM1. NOTES: alternative MetaNetX ID MNXR124474 (PR #220)
- H+ + L-glycine + lipoamide -> carbon dioxide + S(8)-aminomethyldihydrolipoamide in the mitochondrion. glycine-cleavage complex (lipoamide) (EC 1.4.4.2, 1.8.1.4, 2.1.2.10), encoded by GCV3 and GCV1 and LPD1 and GCV2.
- S(8)-aminomethyldihydrolipoamide + THF -> 5,10-methylenetetrahydrofolate + ammonium + dihydrolipoamide in the mitochondrion. glycine-cleavage system (lipoamide) (EC 1.4.4.2, 1.8.1.4, 2.1.2.10), encoded by GCV3 and GCV1 and LPD1 and GCV2.
- dihydrolipoamide + NAD -> H+ + lipoamide + NADH in the mitochondrion. glycine-cleavage complex (lipoamide) (EC 1.2.4.2, 1.4.4.2, 1.8.1.4, 2.1.2.10, 2.3.1.61), encoded by (GCV3 and GCV1 and LPD1 and GCV2) or (KGD2 and LPD1 and KGD1).
- L-glycine + lipoylprotein -> carbon dioxide + S(8)-aminomethyldihydrolipoylprotein in the mitochondrion. glycine-cleavage complex (lipoylprotein) (EC 1.4.4.2, 1.8.1.4, 2.1.2.10), encoded by GCV3 and GCV1 and LPD1 and GCV2. NOTES: model.S(606,395) curated (PR #222)
- H+ + S(8)-aminomethyldihydrolipoylprotein + THF -> 5,10-methylenetetrahydrofolate + ammonium + dihydrolipoylprotein in the mitochondrion. glycine-cleavage complex (lipoylprotein) (EC 1.4.4.2, 1.8.1.4, 2.1.2.10), encoded by GCV3 and GCV1 and LPD1 and GCV2. NOTES: MetaNetX ID curated (PR #220) | KEGG ID curated (PR #220) | model.S(606,396) curated (PR #222)
- dihydrolipoylprotein + NAD -> H+ + lipoylprotein + NADH in the mitochondrion. glycine-cleavage complex (lipoylprotein) (EC 1.4.4.2, 1.8.1.4, 2.1.2.10), encoded by GCV3 and GCV1 and LPD1 and GCV2.
- 5,10-methenyl-THF + H2O -> 5-formyltetrahydrofolic acid + H+ in the mitochondrion. tetrahydrofolate aminomethyltransferase (EC 1.4.4.2, 1.8.1.4, 2.1.2.10), encoded by GCV3 and GCV1 and LPD1 and GCV2.

Genes: MET13, MET12, FAU1, DFR1, ADE3, MIS1, ADE8, GCV3, GCV1, LPD1, GCV2, SHM2, SHM1, KGD2, KGD1, ADE16, ADE17, FMT1, MTD1, CDC21